One subsystem of Escherichia_coli_str_K_12_substr_MG1655.mat&Lactobacillus_plantarum_JDM1.mat (Aruldoss-Immanuel/Community_model), a genome-scale metabolic model of Escherichia coli: 246 reactions and 21 genes (part 1 of 2).

1. 2-methylpropionyl-ACPmalonyl-[acyl-carrier-protein] C-acyltransferase (decarboxylating)
   2-methylpropionyl-ACP,isobutyryl-ACP + proton + Malonyl-[acyl-carrier protein] → 4-methyl-3-oxo-pentanoyl-ACP + acyl carrier protein + carbon dioxide  (c org1)
   Genes: 511145.12.peg.1134_org1 and 511145.12.peg.1138_org1

2. 4-methyl-3-oxo-pentanoyl-ACPNADP+ oxidoreductase
   4-methyl-3-oxo-pentanoyl-ACP + proton + Nicotinamide adenine dinucleotide phosphate - reduced ⇌ 4-methyl-3-hydroxy-pentanoyl-ACP + Nicotinamide adenine dinucleotide phosphate  (c org1)
   Genes: 511145.12.peg.1136_org1 or 511145.12.peg.2219_org1

3. 4-methyl-3-hydroxy-pentanoyl-ACP hydro-lyase
   4-methyl-3-hydroxy-pentanoyl-ACP → 4-methyl-trans-pent-2-enoyl-ACP + Water  (c org1)
   Genes: 511145.12.peg.187_org1

4. 4-methyl-trans-pent-2-enoyl-ACPNAD+ oxidoreductase (A-specific)
   4-methyl-trans-pent-2-enoyl-ACP + proton + Nicotinamide adenine dinucleotide - reduced → 4-methyl-pentanoyl-ACP + Nicotinamide adenine dinucleotide  (c org1)
   Genes: 511145.12.peg.1342_org1

5. 4-methyl-pentanoyl-ACPmalonyl-[acyl-carrier-protein] C-acyltransferase (decarboxylating)
   4-methyl-pentanoyl-ACP + proton + Malonyl-[acyl-carrier protein] → 6-methyl-3-oxo-heptanoyl-ACP + acyl carrier protein + carbon dioxide  (c org1)
   Genes: 511145.12.peg.1134_org1 and 511145.12.peg.1138_org1

6. 6-methyl-3-oxo-heptanoyl-ACPNADP+ oxidoreductase
   6-methyl-3-oxo-heptanoyl-ACP + proton + Nicotinamide adenine dinucleotide phosphate - reduced ⇌ 6-methyl-3-hydroxy-heptanoyl-ACP + Nicotinamide adenine dinucleotide phosphate  (c org1)
   Genes: 511145.12.peg.1136_org1 or 511145.12.peg.2219_org1

7. 6-methyl-3-hydroxy-heptanoyl-ACP hydro-lyase
   6-methyl-3-hydroxy-heptanoyl-ACP → 6-methyl-trans-hept-2-enoyl-ACP + Water  (c org1)
   Genes: 511145.12.peg.187_org1

8. 6-methyl-trans-hept-2-enoyl-ACPNAD+ oxidoreductase (A-specific)
   6-methyl-trans-hept-2-enoyl-ACP + proton + Nicotinamide adenine dinucleotide - reduced → 6-methyl-heptanoyl-ACP + Nicotinamide adenine dinucleotide  (c org1)
   Genes: 511145.12.peg.1342_org1

9. 6-methyl-heptanoyl-ACPmalonyl-[acyl-carrier-protein] C-acyltransferase (decarboxylating)
   6-methyl-heptanoyl-ACP + proton + Malonyl-[acyl-carrier protein] → 8-methyl-3-oxo-nonanoyl-ACP + acyl carrier protein + carbon dioxide  (c org1)
   Genes: 511145.12.peg.1134_org1 and 511145.12.peg.1138_org1

10. 8-methyl-3-oxo-nonanoyl-ACPNADP+ oxidoreductase
   8-methyl-3-oxo-nonanoyl-ACP + proton + Nicotinamide adenine dinucleotide phosphate - reduced ⇌ 8-methyl-3-hydroxy-nonanoyl-ACP + Nicotinamide adenine dinucleotide phosphate  (c org1)
   Genes: 511145.12.peg.1136_org1 or 511145.12.peg.2219_org1

11. 8-methyl-3-hydroxy-nonanoyl-ACP hydro-lyase
   8-methyl-3-hydroxy-nonanoyl-ACP → 8-methyl-trans-non-2-enoyl-ACP + Water  (c org1)
   Genes: 511145.12.peg.187_org1

12. 8-methyl-trans-non-2-enoyl-ACPNAD+ oxidoreductase (A-specific)
   8-methyl-trans-non-2-enoyl-ACP + proton + Nicotinamide adenine dinucleotide - reduced → 8-methyl-nonanoyl-ACP + Nicotinamide adenine dinucleotide  (c org1)
   Genes: 511145.12.peg.1342_org1

13. 8-methyl-nonanoyl-ACPmalonyl-[acyl-carrier-protein] C-acyltransferase (decarboxylating)
   8-methyl-nonanoyl-ACP + proton + Malonyl-[acyl-carrier protein] → 10-methyl-3-oxo-undecanoyl-ACP + acyl carrier protein + carbon dioxide  (c org1)
   Genes: 511145.12.peg.1134_org1 and 511145.12.peg.1138_org1

14. 10-methyl-3-oxo-undecanoyl-ACPNADP+ oxidoreductase
   10-methyl-3-oxo-undecanoyl-ACP + proton + Nicotinamide adenine dinucleotide phosphate - reduced ⇌ 10-methyl-3-hydroxy-undecanoyl-ACP + Nicotinamide adenine dinucleotide phosphate  (c org1)
   Genes: 511145.12.peg.1136_org1 or 511145.12.peg.2219_org1

15. 10-methyl-3-hydroxy-undecanoyl-ACP hydro-lyase
   10-methyl-3-hydroxy-undecanoyl-ACP → 10-methyl-trans-undec-2-enoyl-ACP + Water  (c org1)
   Genes: 511145.12.peg.187_org1

16. 10-methyl-trans-undec-2-enoyl-ACPNAD+ oxidoreductase (A-specific)
   10-methyl-trans-undec-2-enoyl-ACP + proton + Nicotinamide adenine dinucleotide - reduced → 10-methyl-undecanoyl-ACP + Nicotinamide adenine dinucleotide  (c org1)
   Genes: 511145.12.peg.1342_org1

17. 10-methyl-undecanoyl-ACPmalonyl-[acyl-carrier-protein] C-acyltransferase (decarboxylating)
   10-methyl-undecanoyl-ACP + proton + Malonyl-[acyl-carrier protein] → 12-methyl-3-oxo-tridecanoyl-ACP + acyl carrier protein + carbon dioxide  (c org1)
   Genes: 511145.12.peg.1134_org1 and 511145.12.peg.1138_org1

18. 12-methyl-3-oxo-tridecanoyl-ACPNADP+ oxidoreductase
   12-methyl-3-oxo-tridecanoyl-ACP + proton + Nicotinamide adenine dinucleotide phosphate - reduced ⇌ 12-methyl-3-hydroxy-tridecanoyl-ACP + Nicotinamide adenine dinucleotide phosphate  (c org1)
   Genes: 511145.12.peg.1136_org1 or 511145.12.peg.2219_org1

19. 12-methyl-3-hydroxy-tridecanoyl-ACP hydro-lyase
   12-methyl-3-hydroxy-tridecanoyl-ACP → 12-methyl-trans-tridec-2-enoyl-ACP + Water  (c org1)
   Genes: 511145.12.peg.187_org1

20. 12-methyl-trans-tridec-2-enoyl-ACPNAD+ oxidoreductase (A-specific)
   12-methyl-trans-tridec-2-enoyl-ACP + proton + Nicotinamide adenine dinucleotide - reduced → 12-methyl-tridecanoyl-ACP + Nicotinamide adenine dinucleotide  (c org1)
   Genes: 511145.12.peg.1342_org1

21. 12-methyl-tridecanoyl-ACPmalonyl-[acyl-carrier-protein] C-acyltransferase (decarboxylating)
   12-methyl-tridecanoyl-ACP + proton + Malonyl-[acyl-carrier protein] → 14-methyl-3-oxo-pentadecanoyl-ACP + acyl carrier protein + carbon dioxide  (c org1)
   Genes: 511145.12.peg.1134_org1 and 511145.12.peg.1138_org1

22. 14-methyl-3-oxo-pentadecanoyl-ACPNADP+ oxidoreductase
   14-methyl-3-oxo-pentadecanoyl-ACP + proton + Nicotinamide adenine dinucleotide phosphate - reduced ⇌ 14-methyl-3-hydroxy-pentadecanoyl-ACP + Nicotinamide adenine dinucleotide phosphate  (c org1)
   Genes: 511145.12.peg.1136_org1 or 511145.12.peg.2219_org1

23. 14-methyl-3-hydroxy-pentadecanoyl-ACP hydro-lyase
   14-methyl-3-hydroxy-pentadecanoyl-ACP → 14-methyl-trans-pentadec-2-enoyl-ACP + Water  (c org1)
   Genes: 511145.12.peg.187_org1

24. 14-methyl-trans-pentadec-2-enoyl-ACPNAD+ oxidoreductase (A-specific)
   14-methyl-trans-pentadec-2-enoyl-ACP + proton + Nicotinamide adenine dinucleotide - reduced → 14-methyl-pentadecanoyl-ACP + Nicotinamide adenine dinucleotide  (c org1)
   Genes: 511145.12.peg.1342_org1

25. acyl-[acyl-carrier-protein] synthetase  (n-C12:0)
   acyl carrier protein + ATP + laurate → AMP + Dodecanoyl-ACP (n-C12:0ACP) + Diphosphate  (c org1)

26. 3-oxoacyl-[acyl-carrier-protein] synthase (n-C14:0)
   Dodecanoyl-ACP (n-C12:0ACP) + proton + Malonyl-[acyl-carrier protein] → 3-Oxotetradecanoyl-[acyl-carrier protein] + acyl carrier protein + carbon dioxide  (c org1)
   Genes: (511145.12.peg.1134_org1 and 511145.12.peg.1138_org1) or 511145.12.peg.2419_org1

27. 3-oxoacyl-[acyl-carrier-protein] reductase (n-C14:0)
   3-Oxotetradecanoyl-[acyl-carrier protein] + proton + Nicotinamide adenine dinucleotide phosphate - reduced ⇌ (R)-3-Hydroxytetradecanoyl-[acyl-carrier protein] + Nicotinamide adenine dinucleotide phosphate  (c org1)
   Genes: 511145.12.peg.1136_org1 or 511145.12.peg.2219_org1

28. 3-hydroxyacyl-[acyl-carrier-protein] dehydratase (n-C14:0)
   (R)-3-Hydroxytetradecanoyl-[acyl-carrier protein] → Water + trans-Tetradec-2-enoyl-[acyl-carrier protein]  (c org1)
   Genes: 511145.12.peg.187_org1 or 511145.12.peg.988_org1

29. enoyl-[acyl-carrier-protein] reductase (NADH) (n-C14:0)
   proton + Nicotinamide adenine dinucleotide - reduced + trans-Tetradec-2-enoyl-[acyl-carrier protein] → Myristoyl-ACP (n-C14:0ACP) + Nicotinamide adenine dinucleotide  (c org1)
   Genes: 511145.12.peg.1342_org1

30. 3-oxoacyl-[acyl-carrier-protein] synthase (n-C16:0)
   proton + Malonyl-[acyl-carrier protein] + Myristoyl-ACP (n-C14:0ACP) → 3-Oxohexadecanoyl-[acyl-carrier protein] + acyl carrier protein + carbon dioxide  (c org1)
   Genes: (511145.12.peg.1134_org1 and 511145.12.peg.1138_org1) or 511145.12.peg.2419_org1

31. 3-oxoacyl-[acyl-carrier-protein] reductase (n-C16:0)
   3-Oxohexadecanoyl-[acyl-carrier protein] + proton + Nicotinamide adenine dinucleotide phosphate - reduced ⇌ R-3-hydroxypalmitoyl-[acyl-carrier protein] + Nicotinamide adenine dinucleotide phosphate  (c org1)
   Genes: 511145.12.peg.1136_org1 or 511145.12.peg.2219_org1

32. 3-hydroxyacyl-[acyl-carrier-protein] dehydratase (n-C16:0)
   R-3-hydroxypalmitoyl-[acyl-carrier protein] → Water + trans-Hexadec-2-enoyl-[acyl-carrier protein]  (c org1)
   Genes: 511145.12.peg.187_org1 or 511145.12.peg.988_org1

33. enoyl-[acyl-carrier-protein] reductase (NADH) (n-C16:0)
   proton + Nicotinamide adenine dinucleotide - reduced + trans-Hexadec-2-enoyl-[acyl-carrier protein] → Nicotinamide adenine dinucleotide + Palmitoyl-ACP (n-C16:0ACP)  (c org1)
   Genes: 511145.12.peg.1342_org1

34. 3-oxoacyl-[acyl-carrier-protein] synthase (n-C18:0)
   proton + Malonyl-[acyl-carrier protein] + Palmitoyl-ACP (n-C16:0ACP) → 3-Oxooctadecanoyl-[acyl-carrier protein] + acyl carrier protein + carbon dioxide  (c org1)
   Genes: 511145.12.peg.1134_org1 and 511145.12.peg.1138_org1

35. 3-oxoacyl-[acyl-carrier-protein] reductase (n-C18:0)
   3-Oxooctadecanoyl-[acyl-carrier protein] + proton + Nicotinamide adenine dinucleotide phosphate - reduced ⇌ (R)-3-Hydroxyoctadecanoyl-[acyl-carrier protein] + Nicotinamide adenine dinucleotide phosphate  (c org1)
   Genes: 511145.12.peg.1136_org1 or 511145.12.peg.2219_org1

36. 3-hydroxyacyl-[acyl-carrier-protein] dehydratase (n-C18:0)
   (R)-3-Hydroxyoctadecanoyl-[acyl-carrier protein] → Water + trans-octadec-2-enoyl-[acyl-carrier protein]  (c org1)
   Genes: 511145.12.peg.187_org1

37. enoyl-[acyl-carrier-protein] reductase (NADH) (n-C18:0)
   proton + Nicotinamide adenine dinucleotide - reduced + trans-octadec-2-enoyl-[acyl-carrier protein] → Nicotinamide adenine dinucleotide + Octadecanoyl-ACP (n-C18:0ACP)  (c org1)
   Genes: 511145.12.peg.1342_org1

38. 3-hydroxy-palmetoyl-ACP synthesis
   2 proton + Malonyl-[acyl-carrier protein] + Myristoyl-ACP (n-C14:0ACP) + Nicotinamide adenine dinucleotide phosphate - reduced → R-3-hydroxypalmitoyl-[acyl-carrier protein] + acyl carrier protein + carbon dioxide + Nicotinamide adenine dinucleotide phosphate  (c org1)

39. 3-methylbutanoyl-ACPmalonyl-[acyl-carrier-protein] C-acyltransferase (decarboxylating)
   3-methylbutanoyl-ACP,isovaleryl-ACP + proton + Malonyl-[acyl-carrier protein] → 5-methyl-3-oxo-hexanoyl-ACP + acyl carrier protein + carbon dioxide  (c org1)
   Genes: 511145.12.peg.1134_org1 and 511145.12.peg.1138_org1

40. 5-methyl-3-oxo-hexanoyl-ACPNADP+ oxidoreductase
   5-methyl-3-oxo-hexanoyl-ACP + proton + Nicotinamide adenine dinucleotide phosphate - reduced ⇌ 5-methyl-3-hydroxy-hexanoyl-ACP + Nicotinamide adenine dinucleotide phosphate  (c org1)
   Genes: 511145.12.peg.1136_org1 or 511145.12.peg.2219_org1

41. 5-methyl-3-hydroxy-hexanoyl-ACP hydro-lyase
   5-methyl-3-hydroxy-hexanoyl-ACP → 5-methyl-trans-hex-2-enoyl-ACP + Water  (c org1)
   Genes: 511145.12.peg.187_org1

42. 5-methyl-trans-hex-2-enoyl-ACPNAD+ oxidoreductase (A-specific)
   5-methyl-trans-hex-2-enoyl-ACP + proton + Nicotinamide adenine dinucleotide - reduced → 5-methyl-hexanoyl-ACP + Nicotinamide adenine dinucleotide  (c org1)
   Genes: 511145.12.peg.1342_org1

43. 5-methyl-hexanoyl-ACPmalonyl-[acyl-carrier-protein] C-acyltransferase (decarboxylating)
   5-methyl-hexanoyl-ACP + proton + Malonyl-[acyl-carrier protein] → 7-methyl-3-oxo-octanoyl-ACP + acyl carrier protein + carbon dioxide  (c org1)
   Genes: 511145.12.peg.1134_org1 and 511145.12.peg.1138_org1

44. 7-methyl-3-oxo-octanoyl-ACPNADP+ oxidoreductase
   7-methyl-3-oxo-octanoyl-ACP + proton + Nicotinamide adenine dinucleotide phosphate - reduced ⇌ 7-methyl-3-hydroxy-octanoyl-ACP + Nicotinamide adenine dinucleotide phosphate  (c org1)
   Genes: 511145.12.peg.1136_org1 or 511145.12.peg.2219_org1

45. 7-methyl-3-hydroxy-octanoyl-ACP hydro-lyase
   7-methyl-3-hydroxy-octanoyl-ACP → 7-methyl-trans-oct-2-enoyl-ACP + Water  (c org1)
   Genes: 511145.12.peg.187_org1

46. 7-methyl-trans-oct-2-enoyl-ACPNAD+ oxidoreductase (A-specific)
   7-methyl-trans-oct-2-enoyl-ACP + proton + Nicotinamide adenine dinucleotide - reduced → 7-methyl-octanoyl-ACP + Nicotinamide adenine dinucleotide  (c org1)
   Genes: 511145.12.peg.1342_org1

47. 7-methyl-octanoyl-ACPmalonyl-[acyl-carrier-protein] C-acyltransferase (decarboxylating)
   7-methyl-octanoyl-ACP + proton + Malonyl-[acyl-carrier protein] → 9-methyl-3-oxo-decanoyl-ACP + acyl carrier protein + carbon dioxide  (c org1)
   Genes: 511145.12.peg.1134_org1 and 511145.12.peg.1138_org1

48. 9-methyl-3-oxo-decanoyl-ACPNADP+ oxidoreductase
   9-methyl-3-oxo-decanoyl-ACP + proton + Nicotinamide adenine dinucleotide phosphate - reduced ⇌ 9-methyl-3-hydroxy-decanoyl-ACP + Nicotinamide adenine dinucleotide phosphate  (c org1)
   Genes: 511145.12.peg.1136_org1 or 511145.12.peg.2219_org1

49. 9-methyl-3-hydroxy-decanoyl-ACP hydro-lyase
   9-methyl-3-hydroxy-decanoyl-ACP → 9-methyl-trans-dec-2-enoyl-ACP + Water  (c org1)
   Genes: 511145.12.peg.187_org1

50. 9-methyl-trans-dec-2-enoyl-ACPNAD+ oxidoreductase (A-specific)
   9-methyl-trans-dec-2-enoyl-ACP + proton + Nicotinamide adenine dinucleotide - reduced → 9-methyl-decanoyl-ACP + Nicotinamide adenine dinucleotide  (c org1)
   Genes: 511145.12.peg.1342_org1

51. 9-methyl-decanoyl-ACPmalonyl-[acyl-carrier-protein] C-acyltransferase (decarboxylating)
   9-methyl-decanoyl-ACP + proton + Malonyl-[acyl-carrier protein] → 11-methyl-3-oxo-dodecanoyl-ACP + acyl carrier protein + carbon dioxide  (c org1)
   Genes: 511145.12.peg.1134_org1 and 511145.12.peg.1138_org1

52. 11-methyl-3-oxo-dodecanoyl-ACPNADP+ oxidoreductase
   11-methyl-3-oxo-dodecanoyl-ACP + proton + Nicotinamide adenine dinucleotide phosphate - reduced ⇌ 11-methyl-3-hydroxy-dodecanoyl-ACP + Nicotinamide adenine dinucleotide phosphate  (c org1)
   Genes: 511145.12.peg.1136_org1 or 511145.12.peg.2219_org1

53. 11-methyl-3-hydroxy-dodecanoyl-ACP hydro-lyase
   11-methyl-3-hydroxy-dodecanoyl-ACP → 11-methyl-trans-dodec-2-enoyl-ACP + Water  (c org1)
   Genes: 511145.12.peg.187_org1

54. 11-methyl-trans-dodec-2-enoyl-ACPNAD+ oxidoreductase (A-specific)
   11-methyl-trans-dodec-2-enoyl-ACP + proton + Nicotinamide adenine dinucleotide - reduced → 11-methyl-dodecanoyl-ACP + Nicotinamide adenine dinucleotide  (c org1)
   Genes: 511145.12.peg.1342_org1

55. 11-methyl-dodecanoyl-ACPmalonyl-[acyl-carrier-protein] C-acyltransferase (decarboxylating)
   11-methyl-dodecanoyl-ACP + proton + Malonyl-[acyl-carrier protein] → 13-methyl-3-oxo-tetra-decanoyl-ACP + acyl carrier protein + carbon dioxide  (c org1)
   Genes: 511145.12.peg.1134_org1 and 511145.12.peg.1138_org1

56. 13-methyl-3-oxo-tetra-decanoyl-ACPNADP+ oxidoreductase
   13-methyl-3-oxo-tetra-decanoyl-ACP + proton + Nicotinamide adenine dinucleotide phosphate - reduced ⇌ 13-methyl-3-hydroxy-tetra-decanoyl-ACP + Nicotinamide adenine dinucleotide phosphate  (c org1)
   Genes: 511145.12.peg.1136_org1 or 511145.12.peg.2219_org1

57. 13-methyl-3-hydroxy-tetra-decanoyl-ACP hydro-lyase
   13-methyl-3-hydroxy-tetra-decanoyl-ACP → 13-methyl-trans-tetra-dec-2-enoyl-ACP + Water  (c org1)
   Genes: 511145.12.peg.187_org1

58. 13-methyl-trans-tetra-dec-2-enoyl-ACPNAD+ oxidoreductase (A-specific)
   13-methyl-trans-tetra-dec-2-enoyl-ACP + proton + Nicotinamide adenine dinucleotide - reduced → 13-methyl-tetra-decanoyl-ACP + Nicotinamide adenine dinucleotide  (c org1)
   Genes: 511145.12.peg.1342_org1

59. 13-methyl-tetra-decanoyl-ACPmalonyl-[acyl-carrier-protein] C-acyltransferase (decarboxylating)
   13-methyl-tetra-decanoyl-ACP + proton + Malonyl-[acyl-carrier protein] → 15-methyl-3-oxo-hexa-decanoyl-ACP + acyl carrier protein + carbon dioxide  (c org1)
   Genes: 511145.12.peg.1134_org1 and 511145.12.peg.1138_org1

60. 15-methyl-3-oxo-hexa-decanoyl-ACPNADP+ oxidoreductase
   15-methyl-3-oxo-hexa-decanoyl-ACP + proton + Nicotinamide adenine dinucleotide phosphate - reduced ⇌ 15-methyl-3-hydroxy-hexa-decanoyl-ACP + Nicotinamide adenine dinucleotide phosphate  (c org1)
   Genes: 511145.12.peg.1136_org1 or 511145.12.peg.2219_org1

61. 15-methyl-3-hydroxy-hexa-decanoyl-ACP hydro-lyase
   15-methyl-3-hydroxy-hexa-decanoyl-ACP → 15-methyl-trans-hexa-dec-2-enoyl-ACP + Water  (c org1)
   Genes: 511145.12.peg.187_org1

62. 15-methyl-trans-hexa-dec-2-enoyl-ACPNAD+ oxidoreductase (A-specific)
   15-methyl-trans-hexa-dec-2-enoyl-ACP + proton + Nicotinamide adenine dinucleotide - reduced → 15-methyl-hexa-decanoyl-ACP + Nicotinamide adenine dinucleotide  (c org1)
   Genes: 511145.12.peg.1342_org1

63. 4-methyl-3-oxo-hexanoyl-ACPmalonyl-[acyl-carrier-protein] C-acyltransferase (decarboxylating)
   2-methylbutanoyl-ACP,2-methylbutyryl-ACP + proton + Malonyl-[acyl-carrier protein] → 4-methyl-3-oxo-hexanoyl-ACP + acyl carrier protein + carbon dioxide  (c org1)
   Genes: 511145.12.peg.1134_org1 and 511145.12.peg.1138_org1

64. 4-methyl-3-oxo-hexanoyl-ACPNADP+ oxidoreductase
   4-methyl-3-oxo-hexanoyl-ACP + proton + Nicotinamide adenine dinucleotide phosphate - reduced ⇌ 4-methyl-3-hydroxy-hexanoyl-ACP + Nicotinamide adenine dinucleotide phosphate  (c org1)
   Genes: 511145.12.peg.1136_org1 or 511145.12.peg.2219_org1

65. 4-methyl-3-hydroxy-hexanoyl-ACP hydro-lyase
   4-methyl-3-hydroxy-hexanoyl-ACP → 4-methyl-trans-hex-2-enoyl-ACP + Water  (c org1)
   Genes: 511145.12.peg.187_org1

66. 4-methyl-trans-hex-2-enoyl-ACPNAD+ oxidoreductase (A-specific)
   4-methyl-trans-hex-2-enoyl-ACP + proton + Nicotinamide adenine dinucleotide - reduced → 4-methyl-hexanoyl-ACP + Nicotinamide adenine dinucleotide  (c org1)
   Genes: 511145.12.peg.1342_org1

67. 4-methyl-hexanoyl-ACPmalonyl-[acyl-carrier-protein] C-acyltransferase (decarboxylating)
   4-methyl-hexanoyl-ACP + proton + Malonyl-[acyl-carrier protein] → 6-methyl-3-oxo-octanoyl-ACP + acyl carrier protein + carbon dioxide  (c org1)
   Genes: 511145.12.peg.1134_org1 and 511145.12.peg.1138_org1

68. 6-methyl-3-oxo-octanoyl-ACPNADP+ oxidoreductase
   6-methyl-3-oxo-octanoyl-ACP + proton + Nicotinamide adenine dinucleotide phosphate - reduced ⇌ 6-methyl-3-hydroxy-octanoyl-ACP + Nicotinamide adenine dinucleotide phosphate  (c org1)
   Genes: 511145.12.peg.1136_org1 or 511145.12.peg.2219_org1

69. 6-methyl-3-hydroxy-octanoyl-ACP hydro-lyase
   6-methyl-3-hydroxy-octanoyl-ACP → 6-methyl-trans-oct-2-enoyl-ACP + Water  (c org1)
   Genes: 511145.12.peg.187_org1

70. 6-methyl-trans-oct-2-enoyl-ACPNAD+ oxidoreductase (A-specific)
   6-methyl-trans-oct-2-enoyl-ACP + proton + Nicotinamide adenine dinucleotide - reduced → 6-methyl-octanoyl-ACP + Nicotinamide adenine dinucleotide  (c org1)
   Genes: 511145.12.peg.1342_org1

71. 6-methyl-octanoyl-ACPmalonyl-[acyl-carrier-protein] C-acyltransferase (decarboxylating)
   6-methyl-octanoyl-ACP + proton + Malonyl-[acyl-carrier protein] → 8-methyl-3-oxo-decanoyl-ACP + acyl carrier protein + carbon dioxide  (c org1)
   Genes: 511145.12.peg.1134_org1 and 511145.12.peg.1138_org1

72. 8-methyl-3-oxo-decanoyl-ACPNADP+ oxidoreductase
   8-methyl-3-oxo-decanoyl-ACP + proton + Nicotinamide adenine dinucleotide phosphate - reduced ⇌ 8-methyl-3-hydroxy-decanoyl-ACP + Nicotinamide adenine dinucleotide phosphate  (c org1)
   Genes: 511145.12.peg.1136_org1 or 511145.12.peg.2219_org1

73. 8-methyl-3-hydroxy-decanoyl-ACP hydro-lyase
   8-methyl-3-hydroxy-decanoyl-ACP → 8-methyl-trans-dec-2-enoyl-ACP + Water  (c org1)
   Genes: 511145.12.peg.187_org1

74. 8-methyl-trans-dec-2-enoyl-ACPNAD+ oxidoreductase (A-specific)
   8-methyl-trans-dec-2-enoyl-ACP + proton + Nicotinamide adenine dinucleotide - reduced → 8-methyl-decanoyl-ACP + Nicotinamide adenine dinucleotide  (c org1)
   Genes: 511145.12.peg.1342_org1

75. 8-methyl-decanoyl-ACPmalonyl-[acyl-carrier-protein] C-acyltransferase (decarboxylating)
   8-methyl-decanoyl-ACP + proton + Malonyl-[acyl-carrier protein] → 10-methyl-3-oxo-dodecanoyl-ACP + acyl carrier protein + carbon dioxide  (c org1)
   Genes: 511145.12.peg.1134_org1 and 511145.12.peg.1138_org1

76. 10-methyl-3-oxo-dodecanoyl-ACPNADP+ oxidoreductase
   10-methyl-3-oxo-dodecanoyl-ACP + proton + Nicotinamide adenine dinucleotide phosphate - reduced ⇌ 10-methyl-3-hydroxy-dodecanoyl-ACP + Nicotinamide adenine dinucleotide phosphate  (c org1)
   Genes: 511145.12.peg.1136_org1 or 511145.12.peg.2219_org1

77. 10-methyl-3-hydroxy-dodecanoyl-ACP hydro-lyase
   10-methyl-3-hydroxy-dodecanoyl-ACP → 10-methyl-trans-dodec-2-enoyl-ACP + Water  (c org1)
   Genes: 511145.12.peg.187_org1

78. 10-methyl-trans-dodec-2-enoyl-ACPNAD+ oxidoreductase (A-specific)
   10-methyl-trans-dodec-2-enoyl-ACP + proton + Nicotinamide adenine dinucleotide - reduced → 10-methyl-dodecanoyl-ACP + Nicotinamide adenine dinucleotide  (c org1)
   Genes: 511145.12.peg.1342_org1

79. 10-methyl-dodecanoyl-ACPmalonyl-[acyl-carrier-protein] C-acyltransferase (decarboxylating)
   10-methyl-dodecanoyl-ACP + proton + Malonyl-[acyl-carrier protein] → 12-methyl-3-oxo-tetra-decanoyl-ACP + acyl carrier protein + carbon dioxide  (c org1)
   Genes: 511145.12.peg.1134_org1 and 511145.12.peg.1138_org1

80. 12-methyl-3-oxo-tetra-decanoyl-ACPNADP+ oxidoreductase
   12-methyl-3-oxo-tetra-decanoyl-ACP + proton + Nicotinamide adenine dinucleotide phosphate - reduced ⇌ 12-methyl-3-hydroxy-tetra-decanoyl-ACP + Nicotinamide adenine dinucleotide phosphate  (c org1)
   Genes: 511145.12.peg.1136_org1 or 511145.12.peg.2219_org1

81. 12-methyl-3-hydroxy-tetra-decanoyl-ACP hydro-lyase
   12-methyl-3-hydroxy-tetra-decanoyl-ACP → 12-methyl-trans-tetra-dec-2-enoyl-ACP + Water  (c org1)
   Genes: 511145.12.peg.187_org1

82. 12-methyl-trans-tetra-dec-2-enoyl-ACPNAD+ oxidoreductase (A-specific)
   12-methyl-trans-tetra-dec-2-enoyl-ACP + proton + Nicotinamide adenine dinucleotide - reduced → 12-methyl-tetra-decanoyl-ACP + Nicotinamide adenine dinucleotide  (c org1)
   Genes: 511145.12.peg.1342_org1

83. 12-methyl-tetra-decanoyl-ACPmalonyl-[acyl-carrier-protein] C-acyltransferase (decarboxylating)
   12-methyl-tetra-decanoyl-ACP + proton + Malonyl-[acyl-carrier protein] → 14-methyl-3-oxo-hexa-decanoyl-ACP + acyl carrier protein + carbon dioxide  (c org1)
   Genes: 511145.12.peg.1134_org1 and 511145.12.peg.1138_org1

84. 14-methyl-3-oxo-hexa-decanoyl-ACPNADP+ oxidoreductase
   14-methyl-3-oxo-hexa-decanoyl-ACP + proton + Nicotinamide adenine dinucleotide phosphate - reduced ⇌ 14-methyl-3-hydroxy-hexa-decanoyl-ACP + Nicotinamide adenine dinucleotide phosphate  (c org1)
   Genes: 511145.12.peg.1136_org1 or 511145.12.peg.2219_org1

85. 14-methyl-3-hydroxy-hexa-decanoyl-ACP hydro-lyase
   14-methyl-3-hydroxy-hexa-decanoyl-ACP → 14-methyl-trans-hexa-dec-2-enoyl-ACP + Water  (c org1)
   Genes: 511145.12.peg.187_org1

86. 14-methyl-trans-hexa-dec-2-enoyl-ACPNAD+ oxidoreductase (A-specific)
   14-methyl-trans-hexa-dec-2-enoyl-ACP + proton + Nicotinamide adenine dinucleotide - reduced → 14-methyl-hexa-decanoyl-ACP + Nicotinamide adenine dinucleotide  (c org1)
   Genes: 511145.12.peg.1342_org1

87. 3-hydroxyacyl-CoA dehydratase (3-hydroxyisobutyryl-CoA)
   2-Methylprop-2-enoyl-CoA + Water → (S)-3-Hydroxyisobutyryl-CoA  (c org1)
   Genes: 511145.12.peg.2437_org1 or 511145.12.peg.3960_org1

88. 2-Methylprop-2-enoyl-CoA (2-Methylbut-2-enoyl-CoA)
   2-methylcrotonoyl-CoA(4-) + Water ⇌ (2S,3S)-3-hydroxy-2-methylbutanoyl-CoA(4-)  (c org1)
   Genes: 511145.12.peg.2437_org1 or 511145.12.peg.3960_org1

89. 3-hydroxyacyl-CoA dehydrogenase (2-Methylacetoacetyl-CoA)
   (2S,3S)-3-hydroxy-2-methylbutanoyl-CoA(4-) + Nicotinamide adenine dinucleotide ⇌ 2-methylacetoacetyl-CoA(4-) + proton + Nicotinamide adenine dinucleotide - reduced  (c org1)
   Genes: 511145.12.peg.2437_org1 or 511145.12.peg.3960_org1

90. fatty-acid--CoA ligase (tetradecanoate)
   ATP + Coenzyme A + tetradecanoate (n-C14:0) ⇌ AMP + Diphosphate + Tetradecanoyl-CoA (n-C14:0CoA)  (c org1)
   Genes: 511145.12.peg.1772_org1 or 511145.12.peg.1881_org1

91. fatty-acid--CoA ligase (hexadecanoate)
   ATP + Coenzyme A + Hexadecanoate (n-C16:0) ⇌ AMP + Palmitoyl-CoA (n-C16:0CoA) + Diphosphate  (c org1)
   Genes: 511145.12.peg.1772_org1 or 511145.12.peg.1881_org1

92. Fatty-Acid- Coenzyme A Ligase (Hexadecenoate)
   ATP + Coenzyme A + Hexadecenoate (n-C16:1) ⇌ AMP + Hexadecenoyl-CoA (n-C16:1CoA) + Diphosphate  (c org1)
   Genes: 511145.12.peg.1772_org1 or 511145.12.peg.1881_org1

93. fatty-acid--CoA ligase (octadecanoate)
   ATP + Coenzyme A + octadecanoate (n-C18:0) ⇌ AMP + Diphosphate + Stearoyl-CoA (n-C18:0CoA)  (c org1)
   Genes: 511145.12.peg.1772_org1 or 511145.12.peg.1881_org1

94. fatty-acid--CoA ligase (octadecenoate)
   ATP + Coenzyme A + octadecenoate (n-C18:1) ⇌ AMP + Octadecenoyl-CoA (n-C18:1CoA) + Diphosphate  (c org1)
   Genes: 511145.12.peg.1772_org1 or 511145.12.peg.1881_org1

95. fatty-acid--CoA ligase (ANTEISO15)
   ATP + Coenzyme A + Fatty acid (Anteiso-C15:0) ⇌ fa4coa,Anteiso-C15:0 CoA Anteisopentadecanoyl-CoA + AMP + Diphosphate  (c org1)
   Genes: 511145.12.peg.1772_org1 or 511145.12.peg.1881_org1

96. fatty-acid--CoA ligase (ANTEISO17)
   ATP + Coenzyme A + Fatty acid (Anteiso-C17:0) ⇌ fa12coa,Anteiso-C17:0 CoA Anteisoheptadecanoyl-CoA + AMP + Diphosphate  (c org1)
   Genes: 511145.12.peg.1772_org1 or 511145.12.peg.1881_org1

97. fatty-acid--CoA ligase (ISO14)
   ATP + Coenzyme A + Fatty acid (Iso-C14:0) ⇌ AMP + fa1coa,Iso-C14:0 CoA Isotetradecanoyl-CoA + Diphosphate  (c org1)
   Genes: 511145.12.peg.1772_org1 or 511145.12.peg.1881_org1

98. fatty-acid--CoA ligase (ISO15)
   ATP + Coenzyme A + Fatty acid (Iso-C15:0) ⇌ AMP + fa3coa,Iso-C15:0 CoA Isopentadecanoyl-CoA + Diphosphate  (c org1)
   Genes: 511145.12.peg.1772_org1 or 511145.12.peg.1881_org1

99. fatty-acid--CoA ligase (ISO16)
   ATP + Coenzyme A + Fatty acid (iso-C16:0) ⇌ AMP + fa6coa,Iso-C16:0 CoA Isohexadecanoyl-CoA + Diphosphate  (c org1)
   Genes: 511145.12.peg.1772_org1 or 511145.12.peg.1881_org1

100. fatty-acid--CoA ligase (ISO17)
   ATP + Coenzyme A + Fatty acid (Iso-C17:0) ⇌ AMP + fa11coa, Iso-C17:0 CoA Isoheptadecanoyl-CoA + Diphosphate  (c org1)
   Genes: 511145.12.peg.1772_org1 or 511145.12.peg.1881_org1

101. 3-hydroxyacyl-CoA dehydrogenase (acetoacetyl-CoA)
   Acetoacetyl-CoA + proton + Nicotinamide adenine dinucleotide - reduced ⇌ (S)-3-hydroxybutanoyl-CoA(4-) + Nicotinamide adenine dinucleotide  (c org1)
   Genes: 511145.12.peg.2437_org1 or 511145.12.peg.3960_org1

102. 3-hydroxyacyl-CoA dehydratase (3-hydroxybutanoyl-CoA)
   (S)-3-hydroxybutanoyl-CoA(4-) ⇌ crotonoyl-CoA(4-) + Water  (c org1)
   Genes: 511145.12.peg.2437_org1 or 511145.12.peg.3960_org1

103. 3-hydroxyacyl-CoA dehydrogenase (3-oxohexanoyl-CoA)
   3-Oxohexanoyl-CoA + proton + Nicotinamide adenine dinucleotide - reduced ⇌ (S)-3-Hydroxyhexanoyl-CoA + Nicotinamide adenine dinucleotide  (c org1)
   Genes: 511145.12.peg.2437_org1 or 511145.12.peg.3960_org1

104. 3-hydroxyacyl-CoA dehydratase (3-hydroxyhexanoyl-CoA)
   (S)-3-Hydroxyhexanoyl-CoA ⇌ Water + trans-Hex-2-enoyl-CoA  (c org1)
   Genes: 511145.12.peg.2437_org1 or 511145.12.peg.3960_org1

105. 3-hydroxyacyl-CoA dehydrogenase (3-oxooctanoyl-CoA)
   3-Oxooctanoyl-CoA + proton + Nicotinamide adenine dinucleotide - reduced ⇌ (S)-3-Hydroxyoctanoyl-CoA + Nicotinamide adenine dinucleotide  (c org1)
   Genes: 511145.12.peg.2437_org1 or 511145.12.peg.3960_org1

106. 3-hydroxyacyl-CoA dehydratase (3-hydroxyoctanoyl-CoA)
   (S)-3-Hydroxyoctanoyl-CoA ⇌ Water + trans-Oct-2-enoyl-CoA  (c org1)
   Genes: 511145.12.peg.2437_org1 or 511145.12.peg.3960_org1

107. acyl-CoA dehydrogenase (octanoyl-CoA), reversed
   proton + Nicotinamide adenine dinucleotide - reduced + trans-Oct-2-enoyl-CoA → Nicotinamide adenine dinucleotide + Octanoyl-CoA (n-C8:0CoA)  (c org1)
   Genes: 511145.12.peg.223_org1

108. 3-hydroxyacyl-CoA dehydrogenase (3-oxodecanoyl-CoA)
   3-Oxodecanoyl-CoA + proton + Nicotinamide adenine dinucleotide - reduced ⇌ (S)-3-Hydroxydecanoyl-CoA + Nicotinamide adenine dinucleotide  (c org1)
   Genes: 511145.12.peg.2437_org1 or 511145.12.peg.3960_org1

109. 3-hydroxyacyl-CoA dehydratase (3-hydroxydecanoyl-CoA)
   (S)-3-Hydroxydecanoyl-CoA ⇌ trans-Dec-2-enoyl-CoA + Water  (c org1)
   Genes: 511145.12.peg.2437_org1 or 511145.12.peg.3960_org1

110. acyl-CoA dehydrogenase (decanoyl-CoA), reversed
   trans-Dec-2-enoyl-CoA + proton + Nicotinamide adenine dinucleotide - reduced → Decanoyl-CoA (n-C10:0CoA) + Nicotinamide adenine dinucleotide  (c org1)
   Genes: 511145.12.peg.223_org1

111. 3-hydroxyacyl-CoA dehydrogenase (3-oxododecanoyl-CoA)
   3-Oxododecanoyl-CoA + proton + Nicotinamide adenine dinucleotide - reduced ⇌ (S)-3-Hydroxydodecanoyl-CoA + Nicotinamide adenine dinucleotide  (c org1)
   Genes: 511145.12.peg.2437_org1 or 511145.12.peg.3960_org1

112. 3-hydroxyacyl-CoA dehydratase (3-hydroxydodecanoyl-CoA)
   (S)-3-Hydroxydodecanoyl-CoA ⇌ trans-Dodec-2-enoyl-CoA + Water  (c org1)
   Genes: 511145.12.peg.2437_org1 or 511145.12.peg.3960_org1

113. acyl-CoA dehydrogenase (dodecanoyl-CoA), reversed
   trans-Dodec-2-enoyl-CoA + proton + Nicotinamide adenine dinucleotide - reduced → Dodecanoyl-CoA (n-C12:0CoA) + Nicotinamide adenine dinucleotide  (c org1)
   Genes: 511145.12.peg.223_org1

114. 3-hydroxyacyl-CoA dehydrogenase (3-oxotetradecanoyl-CoA)
   3-Oxotetradecanoyl-CoA + proton + Nicotinamide adenine dinucleotide - reduced ⇌ (S)-3-Hydroxytetradecanoyl-CoA + Nicotinamide adenine dinucleotide  (c org1)
   Genes: 511145.12.peg.2437_org1 or 511145.12.peg.3960_org1

115. 3-hydroxyacyl-CoA dehydratase (3-hydroxytetradecanoyl-CoA)
   (S)-3-Hydroxytetradecanoyl-CoA ⇌ Water + trans-Tetradec-2-enoyl-CoA  (c org1)
   Genes: 511145.12.peg.2437_org1 or 511145.12.peg.3960_org1

116. acyl-CoA dehydrogenase (tetradecanoyl-CoA), reversed
   proton + Nicotinamide adenine dinucleotide - reduced + trans-Tetradec-2-enoyl-CoA → Nicotinamide adenine dinucleotide + Tetradecanoyl-CoA (n-C14:0CoA)  (c org1)
   Genes: 511145.12.peg.223_org1

117. 3-hydroxyacyl-CoA dehydrogenase (3-oxohexadecanoyl-CoA)
   3-oxopalmitoyl-CoA(4-) + proton + Nicotinamide adenine dinucleotide - reduced ⇌ (S)-3-Hydroxyhexadecanoyl-CoA + Nicotinamide adenine dinucleotide  (c org1)
   Genes: 511145.12.peg.2437_org1 or 511145.12.peg.3960_org1

118. 3-hydroxyacyl-CoA dehydratase (3-hydroxyhexadecanoyl-CoA)
   (S)-3-Hydroxyhexadecanoyl-CoA ⇌ Water + trans-Hexadec-2-enoyl-CoA  (c org1)
   Genes: 511145.12.peg.2437_org1 or 511145.12.peg.3960_org1

119. acyl-CoA dehydrogenase (hexadecanoyl-CoA), irreversible
   proton + trans-Hexadec-2-enoyl-CoA + Nicotinamide adenine dinucleotide - reduced → Nicotinamide adenine dinucleotide + Palmitoyl-CoA (n-C16:0CoA)  (c org1)
   Genes: 511145.12.peg.223_org1

120. 3-hydroxyadipyl-CoA dehydrogenase (NADH)
   (3S)-3-Hydroxyadipyl-CoA + Nicotinamide adenine dinucleotide → proton + Nicotinamide adenine dinucleotide - reduced + 3-Oxoadipyl-CoA  (c org1)
   Genes: 511145.12.peg.2437_org1 or 511145.12.peg.3960_org1

121. beta-ketoacyl-ACP synthase
   Acetyl-ACP + proton + Malonyl-[acyl-carrier protein] → acyl carrier protein + Acetoacetyl-ACP + carbon dioxide  (c org1)
   Genes: (511145.12.peg.1134_org1 and 511145.12.peg.1138_org1) or 511145.12.peg.2419_org1

122. 3-oxoacyl-[acyl-carrier-protein] reductase (n-C4:0)
   Acetoacetyl-ACP + proton + Nicotinamide adenine dinucleotide phosphate - reduced ⇌ (3R)-3-Hydroxyacyl-[acyl-carrier protein] + Nicotinamide adenine dinucleotide phosphate  (c org1)
   Genes: 511145.12.peg.1136_org1 or 511145.12.peg.2219_org1

123. 3-hydroxyacyl-[acyl-carrier-protein] dehydratase (n-C4:0)
   (3R)-3-Hydroxyacyl-[acyl-carrier protein] → But-2-enoyl-[acyl-carrier protein] + Water  (c org1)
   Genes: 511145.12.peg.187_org1 or 511145.12.peg.988_org1

124. enoyl-[acyl-carrier-protein] reductase (NADH) (n-C4:0)
   But-2-enoyl-[acyl-carrier protein] + proton + Nicotinamide adenine dinucleotide - reduced → Butyryl-ACP (n-C4:0ACP) + Nicotinamide adenine dinucleotide  (c org1)
   Genes: 511145.12.peg.1342_org1

125. 3-oxoacyl-[acyl-carrier-protein] synthase (n-C6:0)
   Butyryl-ACP (n-C4:0ACP) + proton + Malonyl-[acyl-carrier protein] → 3-Oxohexanoyl-[acyl-carrier protein] + acyl carrier protein + carbon dioxide  (c org1)
   Genes: (511145.12.peg.1134_org1 and 511145.12.peg.1138_org1) or 511145.12.peg.2419_org1

126. 3-oxoacyl-[acyl-carrier-protein] reductase (n-C6:0)
   3-Oxohexanoyl-[acyl-carrier protein] + proton + Nicotinamide adenine dinucleotide phosphate - reduced ⇌ (R)-3-Hydroxyhexanoyl-[acyl-carrier protein] + Nicotinamide adenine dinucleotide phosphate  (c org1)
   Genes: 511145.12.peg.1136_org1 or 511145.12.peg.2219_org1

127. 3-hydroxyacyl-[acyl-carrier-protein] dehydratase (n-C6:0)
   (R)-3-Hydroxyhexanoyl-[acyl-carrier protein] → Water + trans-Hex-2-enoyl-[acyl-carrier protein]  (c org1)
   Genes: 511145.12.peg.187_org1 or 511145.12.peg.988_org1

128. enoyl-[acyl-carrier-protein] reductase (NADH) (n-C6:0)
   proton + Nicotinamide adenine dinucleotide - reduced + trans-Hex-2-enoyl-[acyl-carrier protein] → Hexanoyl-ACP (n-C6:0ACP) + Nicotinamide adenine dinucleotide  (c org1)
   Genes: 511145.12.peg.1342_org1

129. 3-oxoacyl-[acyl-carrier-protein] synthase (n-C8:0)
   proton + Hexanoyl-ACP (n-C6:0ACP) + Malonyl-[acyl-carrier protein] → 3-Oxooctanoyl-[acyl-carrier protein] + acyl carrier protein + carbon dioxide  (c org1)
   Genes: (511145.12.peg.1134_org1 and 511145.12.peg.1138_org1) or 511145.12.peg.2419_org1

Subsystem: Fatty acid synthesis